1-Acyl-sn-glycero-3-phosphoethanolamine (N-C16:0) metabolism (SMP0694458)

Organism: Rhizobium etli
Category: Metabolite Pathway / Metabolic
Propagated by homology from SMP0653487

Summary
The metabolism of 1-Acyl-sn-glycero-3-phosphoethanolamine compounds represents a tightly coordinated sequence of biosynthetic and degradative processes that connect lipid metabolism with central carbon pathways such as glycolysis. The pathway typically begins with the formation of glycerol 3-phosphate, generated through the NADPH-dependent reduction of dihydroxyacetone phosphate (DHAP) by glycerol-3-phosphate dehydrogenase, linking the lipid pathway to glycolytic intermediates. This glycerol 3-phosphate then serves as a foundational scaffold for phospholipid biosynthesis. In the first acylation step, glycerol-3-phosphate acyltransferase transfers an acyl group from a corresponding acyl-CoA (such as lauroyl-, myristoyl-, or palmitoyl-CoA) to the sn-1 position, producing a lysophosphatidic acid (LysoPA) species. A second acyl chain, typically unsaturated, is added at the sn-2 position by 1-acylglycerol-3-phosphate O-acyltransferase, forming a fully acylated phosphatidic acid (PA). This PA is then activated by CDP-diglyceride synthetase using cytidine triphosphate (CTP) to yield CDP-diacylglycerol (CDP-DG), a key intermediate in the biosynthesis of phospholipids. Through the action of phosphatidylserine synthase, L-serine is incorporated to form phosphatidylserine (PS), which is subsequently decarboxylated by phosphatidylserine decarboxylase to produce phosphatidylethanolamine (PE). This PE can then undergo N-acylation of its ethanolamine headgroup, catalyzed by phospholipase A1, which transfers an additional acyl group (often saturated) from an acyl-CoA to form 1-Acyl-sn-glycero-3-phosphoethanolamine (N-acyl-PE). At this point, the N-acyl-PE molecule may function as a membrane-associated signaling or structural lipid. However, it can also be routed back into central metabolism. Glycerophosphoryl diester phosphodiesterase hydrolyzes the compound to yield 1-acyl-sn-glycerol 3-phosphate, ethanolamine, and a proton. The liberated ethanolamine is further catabolized by ethanolamine ammonia-lyase, which converts it into acetaldehyde and ammonia. Acetaldehyde is then oxidized by acetaldehyde dehydrogenase in the presence of NAD⁺ and Coenzyme A to form acetyl-CoA, a core metabolic intermediate that feeds directly into the TCA cycle or glycolysis via the acetyl-CoA.